Treponema_bryantii_NK4A124_[TrebryNK4A124_FD] (thh32/MiMiC2): gondoate biosynthesis (anaerobic)
Organism: Treponema bryantii NK4A124
30 reactions and 4 genes.

1. (3R)-3-Hydroxypalmitoyl-[acyl-carrier-protein]:NADP+ oxidoreductase (rxn05336_c0), EC 1.1.1.100
   NADP + R-3-hydroxypalmitoyl-acyl-carrierprotein- <=> H+ + NADPH + 3-oxohexadecanoyl-acp  (cytosol)
   Genes: scaffold00007_168353_167583
   KEGG R04543; MetaNetX MNXR94946

2. (3R)-3-Hydroxyhexanoyl-[acyl-carrier-protein]:NADP+ oxidoreductase (rxn05337_c0), EC 1.1.1.100
   NADP + D-3-Hydroxyhexanoyl-[acp] <=> H+ + NADPH + 3-Oxohexanoyl-[acp]  (cytosol)
   Genes: scaffold00007_168353_167583
   KEGG R04953; MetaNetX MNXR94952

3. (3R)-3-Hydroxybutanoyl-[acyl-carrier protein]:NADP+ oxidoreductase (rxn05339_c0), EC 1.1.1.100
   NADP + (R)-3-Hydroxybutanoyl-[acyl-carrier protein] <=> H+ + NADPH + Acetoacetyl-ACP  (cytosol)
   Genes: scaffold00007_168353_167583
   KEGG R04533; MetaNetX MNXR94951

4. (3R)-3-Hydroxydodecanoyl-[acyl-carrier-protein]:NADP+ oxidoreductase (rxn05340_c0), EC 1.1.1.100
   NADP + D-3-Hydroxydodecanoyl-[acp] <=> H+ + NADPH + 3-oxododecanoyl-acp  (cytosol)
   Genes: scaffold00007_168353_167583
   KEGG R04964; MetaNetX MNXR94942

5. (3R)-3-Hydroxyoctanoyl-[acyl-carrier-protein]:NADP+ oxidoreductase (rxn05341_c0), EC 1.1.1.100
   NADP + (R)-3-Hydroxyoctanoyl-[acyl-carrier protein] <=> H+ + NADPH + 3-oxooctanoyl-acp  (cytosol)
   Genes: scaffold00007_168353_167583
   KEGG R04536; MetaNetX MNXR94953

6. (3R)-3-Hydroxytetradecanoyl-[acyl-carrier-protein]:NADP+ oxidoreductase (rxn05342_c0), EC 1.1.1.100
   NADP + HMA <=> H+ + NADPH + 3-oxotetradecanoyl-acp  (cytosol)
   Genes: scaffold00007_168353_167583
   KEGG R04566; MetaNetX MNXR94944

7. Octanoyl-[acyl-carrier protein]:malonyl-[acyl-carrier-protein] C-acyltransferase (decarboxylating) (rxn05343_c0), EC 2.3.1.179, 2.3.1.41
   H+ + Octanoyl-ACP + Malonyl-acyl-carrierprotein- => CO2 + 3-oxodecanoyl-acp + ACP  (cytosol)
   Genes: scaffold00002_371458_372717 or scaffold00010_36186_34948 or scaffold00018_9878_8634
   KEGG R04960; MetaNetX MNXR109251

8. (3R)-3-Hydroxydecanoyl-[acyl-carrier-protein]:NADP+ oxidoreductase (rxn05338_c0), EC 1.1.1.100
   H+ + NADPH + 3-oxodecanoyl-acp => NADP + (R)-3-Hydroxydecanoyl-[acyl-carrier protein]  (cytosol)
   Genes: scaffold00007_168353_167583
   KEGG R04534; MetaNetX MNXR94941

9. Tetradecanoyl-[acyl-carrier protein]:malonyl-[acyl-carrier-protein] C-acyltransferase (decarboxylating) (rxn05344_c0), EC 2.3.1.179, 2.3.1.41
   H+ + Malonyl-acyl-carrierprotein- + Myristoyl-ACP => CO2 + 3-oxohexadecanoyl-acp + ACP  (cytosol)
   Genes: scaffold00002_371458_372717 or scaffold00010_36186_34948 or scaffold00018_9878_8634
   KEGG R04968; MetaNetX MNXR109257

10. dodecanoyl-[acyl-carrier-protein]:malonyl-[acyl-carrier-protein] C-acyltransferase (decarboxylating) (rxn05345_c0), EC 2.3.1.179, 2.3.1.41
   H+ + Malonyl-acyl-carrierprotein- + Dodecanoyl-ACP => CO2 + 3-oxotetradecanoyl-acp + ACP  (cytosol)
   Genes: scaffold00002_371458_372717 or scaffold00010_36186_34948 or scaffold00018_9878_8634
   KEGG R04726; MetaNetX MNXR109082

11. butyryl-[acyl-carrier protein]:malonyl-[acyl-carrier-protein] C-acyltransferase (decarboxylating) (rxn05346_c0), EC 2.3.1.179, 2.3.1.41
   H+ + Malonyl-acyl-carrierprotein- + Butyryl-ACP => CO2 + 3-Oxohexanoyl-[acp] + ACP  (cytosol)
   Genes: scaffold00002_371458_372717 or scaffold00010_36186_34948 or scaffold00018_9878_8634
   KEGG R04952; MetaNetX MNXR109245

12. Decanoyl-[acyl-carrier protein]:malonyl-[acyl-carrier-protein] C-acyltransferase (decarboxylating) (rxn05348_c0), EC 2.3.1.179, 2.3.1.41
   H+ + Malonyl-acyl-carrierprotein- + Decanoyl-ACP => CO2 + 3-oxododecanoyl-acp + ACP  (cytosol)
   Genes: scaffold00002_371458_372717 or scaffold00010_36186_34948 or scaffold00018_9878_8634
   KEGG R04963; MetaNetX MNXR109254

13. hexanoyl-[acyl-carrier protein]:malonyl-[acyl-carrier-protein] C-acyltransferase (decarboxylating) (rxn05350_c0), EC 2.3.1.179, 2.3.1.41
   H+ + Malonyl-acyl-carrierprotein- + Hexanoyl-ACP => CO2 + 3-oxooctanoyl-acp + ACP  (cytosol)
   Genes: scaffold00002_371458_372717 or scaffold00010_36186_34948 or scaffold00018_9878_8634
   KEGG R04957; MetaNetX MNXR109248

14. 3-oxoacyl-[acyl-carrier-protein] synthase (n-C12:1) (rxn07997_c0), EC 2.3.1.179, 2.3.1.41
   H+ + Malonyl-acyl-carrierprotein- + cis-dec-3-enoyl-[acyl-carrier protein] => CO2 + ACP + 3-oxo-cis-dodec-5-enoyl-[acyl-carrier protein]  (cytosol)
   Genes: scaffold00002_371458_372717 or scaffold00010_36186_34948 or scaffold00018_9878_8634

15. 3-oxoacyl-[acyl-carrier-protein] reductase (n-C12:1) (rxn07987_c0), EC 1.1.1.100
   H+ + NADPH + 3-oxo-cis-dodec-5-enoyl-[acyl-carrier protein] <=> NADP + (R)-3-hydroxy-cis-dodec-5-enoyl-[acyl-carrier protein]  (cytosol)
   Genes: scaffold00007_168353_167583

16. 3-oxoacyl-[acyl-carrier-protein] synthase (n-C14:1) (rxn07998_c0), EC 2.3.1.179, 2.3.1.41
   H+ + Malonyl-acyl-carrierprotein- + cis-dodec-5-enoyl-[acyl-carrier protein] => CO2 + ACP + 3-oxo-cis-myristol-7-eoyl-[acyl-carrier protein]  (cytosol)
   Genes: scaffold00002_371458_372717 or scaffold00010_36186_34948 or scaffold00018_9878_8634

17. 3-oxoacyl-[acyl-carrier-protein] reductase (n-C14:1) (rxn07989_c0), EC 1.1.1.100
   H+ + NADPH + 3-oxo-cis-myristol-7-eoyl-[acyl-carrier protein] <=> NADP + (R)-3-hydroxy-cis-myristol-7-eoyl-[acyl-carrier protein]  (cytosol)
   Genes: scaffold00007_168353_167583

18. 3-oxoacyl-[acyl-carrier-protein] synthase (n-C16:1) (rxn08000_c0), EC 2.3.1.179, 2.3.1.41
   H+ + Malonyl-acyl-carrierprotein- + Tetradecenoyl-ACP => CO2 + ACP + 3-oxo-cis-palm-9-eoyl-[acyl-carrier protein]  (cytosol)
   Genes: scaffold00002_371458_372717 or scaffold00010_36186_34948 or scaffold00018_9878_8634

19. 3-oxoacyl-[acyl-carrier-protein] reductase (n-C16:1) (rxn07991_c0), EC 1.1.1.100
   H+ + NADPH + 3-oxo-cis-palm-9-eoyl-[acyl-carrier protein] <=> NADP + (R)-3-hydroxy-cis-palm-9-eoyl-[acyl-carrier protein]  (cytosol)
   Genes: scaffold00007_168353_167583

20. 3-oxoacyl-[acyl-carrier-protein] synthase (n-C18:0) (rxn08001_c0), EC 2.3.1.179, 2.3.1.41
   H+ + Malonyl-acyl-carrierprotein- + Palmitoyl-ACP => CO2 + ACP + 3-Oxooctadecanoyl-[acyl-carrier protein]  (cytosol)
   Genes: scaffold00002_371458_372717 or scaffold00010_36186_34948 or scaffold00018_9878_8634

21. 3-oxoacyl-[acyl-carrier-protein] reductase (n-C18:0) (rxn07992_c0), EC 1.1.1.100
   H+ + NADPH + 3-Oxooctadecanoyl-[acyl-carrier protein] <=> NADP + R-3-Hydroxyoctadecanoyl-acyl-carrierprotein-  (cytosol)
   Genes: scaffold00007_168353_167583

22. 3-oxoacyl-[acyl-carrier-protein] synthase (n-C18:1) (rxn08002_c0), EC 2.3.1.179, 2.3.1.41
   H+ + Malonyl-acyl-carrierprotein- + Hexadecenoyl-ACP => CO2 + ACP + 3-oxo-cis-vacc-11-enoyl-[acyl-carrier protein]  (cytosol)
   Genes: scaffold00002_371458_372717 or scaffold00010_36186_34948 or scaffold00018_9878_8634

23. 3-oxoacyl-[acyl-carrier-protein] reductase (n-C18:1) (rxn07993_c0), EC 1.1.1.100
   H+ + NADPH + 3-oxo-cis-vacc-11-enoyl-[acyl-carrier protein] <=> NADP + (R)-3-hydroxy-cis-vacc-11-enoyl-[acyl-carrier protein]  (cytosol)
   Genes: scaffold00007_168353_167583

24. b-ketoacyl synthetase (Iso-C14:0) (rxn13667_c0), EC 2.3.1.179, 2.3.1.41
   12 H+ + 8 NADPH + 4 Malonyl-acyl-carrierprotein- + Iso-C6:0 ACP => 4 CO2 + 4 H2O + 8 NADP + 4 ACP + Iso-C14:0 ACP  (cytosol)
   Genes: scaffold00002_371458_372717 or scaffold00010_36186_34948 or scaffold00018_9878_8634

25. b-ketoacyl synthetase (Iso-C15:0) (rxn13668_c0), EC 2.3.1.179, 2.3.1.41
   12 H+ + 8 NADPH + 4 Malonyl-acyl-carrierprotein- + Iso-C7:0 ACP => 4 CO2 + 4 H2O + 8 NADP + 4 ACP + iso-C15:0 ACP  (cytosol)
   Genes: scaffold00002_371458_372717 or scaffold00010_36186_34948 or scaffold00018_9878_8634

26. b-ketoacyl synthetase (C15:0) (rxn13669_c0), EC 2.3.1.179, 2.3.1.41
   15 H+ + 10 NADPH + 5 Malonyl-acyl-carrierprotein- + Fatty Acid (n-C5:0 ACP) => 5 CO2 + 5 H2O + 10 NADP + 5 ACP + pentadecanoyl-ACP (n-C15:0ACP)  (cytosol)
   Genes: scaffold00002_371458_372717 or scaffold00010_36186_34948 or scaffold00018_9878_8634

27. b-ketoacyl synthetase (Iso-C16:0) (rxn13671_c0), EC 2.3.1.179, 2.3.1.41
   15 H+ + 10 NADPH + 5 Malonyl-acyl-carrierprotein- + Iso-C6:0 ACP => 5 CO2 + 5 H2O + 10 NADP + 5 ACP + Iso-C16:0 ACP  (cytosol)
   Genes: scaffold00002_371458_372717 or scaffold00010_36186_34948 or scaffold00018_9878_8634

28. b-ketoacyl synthetase (C17:0) (rxn13673_c0), EC 2.3.1.179, 2.3.1.41
   18 H+ + 12 NADPH + 6 Malonyl-acyl-carrierprotein- + Fatty Acid (n-C5:0 ACP) => 6 CO2 + 6 H2O + 12 NADP + 6 ACP + heptadecanoyl-ACP (n-C17:0ACP)  (cytosol)
   Genes: scaffold00002_371458_372717 or scaffold00010_36186_34948 or scaffold00018_9878_8634

29. MALONYL-ACPDECARBOX-RXN (rxn27984_c0), EC 2.3.1.179, 2.3.1.41
   H+ + Malonyl-acyl-carrierprotein- => CO2 + Acetyl-ACP  (cytosol)
   Genes: scaffold00002_371458_372717 or scaffold00010_36186_34948 or scaffold00018_9878_8634

30. Acyl-[acyl-carrier-protein]:malonyl-[acyl-carrier-protein] C-acyltransferase (decarboxylating) (rxn05347_c0), EC 2.3.1.179, 2.3.1.41
   H+ + Malonyl-acyl-carrierprotein- + Acetyl-ACP => CO2 + Acetoacetyl-ACP + ACP  (cytosol)
   Genes: scaffold00002_371458_372717 or scaffold00010_36186_34948 or scaffold00018_9878_8634
   KEGG R04355; MetaNetX MNXR100912